Pathway: Biosynthesis of various plant secondary metabolites - Salmonella enterica subsp. enterica serovar Typhimurium DT104
KEGG pathway send00999
Organism: Salmonella enterica subsp. enterica serovar Typhimurium DT104 (Prokaryotes > Bacteria > Enterobacteria > Salmonella)
The steps and any description are KEGG's general ones. This genome's genes are matched to them by orthology.
Class: Metabolism > Biosynthesis of other secondary metabolites

## Reactions
- L-Methionine => S-Adenosyl-L-methionine. Orthophosphate + Diphosphate + S-Adenosyl-L-methionine <=> ATP + L-Methionine + H2O (R00177, EC 2.5.1.6). Catalysed by S-adenosylmethionine synthetase: metK (DT104_30871).
- cis-beta-D-Glucosyl-2-hydroxycinnamate => cis-2-Hydroxycinnamate. cis-beta-D-Glucosyl-2-hydroxycinnamate + H2O <=> cis-2-Hydroxycinnamate + D-Glucose (R04998, EC 3.2.1.21). Catalysed by beta-glucosidase: bglX (DT104_22261).
- 3-Dehydroshikimate => 3,5-Dehydroshikimate. 3-Dehydroshikimate + NADP+ <=> 3,5-Dehydroshikimate + NADPH + H+ (R12885, EC 1.1.1.25). Catalysed by shikimate dehydrogenase: DT104_33881.
